Organism: Homo sapiens
Category: Metabolic

Summary:
A triglyceride (TG, triacylglycerol, TAG, or triacylglyceride) is an ester derived from glycerol and three fatty acids. Triglycerides are the main constituents of body fat in humans and other animals, as well as vegetable fat. They are also present in the blood to enable the bidirectional transference of adipose fat and blood glucose from the liver, and are a major component of human skin oils. (Wikipedia) De novo biosynthesis of triglycerides is also known as the phosphatidic acid pathway, and it is mainly associated with the liver and adipose tissue. All membrane-localized enzymes are coloured dark green in the image. First, dihydroxyacetone phosphate (or glycerone phosphate) from glycolysis is used by the cytosolic enzyme glycerol-3-phosphate dehydrogenase [NAD(+)] to synthesize sn-glycerol 3-phosphate. Second, the mitochondrial outer membrane enzyme glycerol-3-phosphate acyltransferase esterifies an acyl-group to the sn-1 position of sn-glycerol 3-phosphate to form 1-acyl-sn-glycerol 3-phosphate (lysophosphatidic acid or LPA). The next three steps are localized to the endoplasmic reticulum membrane. The enzyme 1-acyl-sn-glycerol-3-phosphate acyltransferase converts LPA into phosphatidic acid (1,2-diacyl-sn-glycerol 3-phosphate) by esterifying an acyl-group to the sn-2 position of the glycerol backbone. Next, magnesium-dependent phosphatidate phosphatase catalyzes the conversion of phosphatidic acid into diacylglycerol. Last, the enzyme diacylglycerol O-acyltransferase synthesizes triacylglycerol from diacylglycerol and a fatty acyl-CoA.

Reactions:
1. NADH + Dihydroxyacetone phosphate + Hydrogen Ion => NAD + Glycerol 3-phosphate; catalyst: Glycerol-3-phosphate dehydrogenase [NAD(+)], cytoplasmic (GPD1)
2. Octanoyl-CoA + Glycerol 3-phosphate => Coenzyme A + LPA(8:0/0:0); catalyst: Glycerol-3-phosphate acyltransferase 1, mitochondrial (GPAM)
3. LPA(8:0/0:0) + Decanoyl-CoA => Coenzyme A + PA(8:0/10:0); catalyst: 1-acyl-sn-glycerol-3-phosphate acyltransferase alpha (AGPAT1)
4. Water + PA(8:0/10:0) => Phosphate + DG(8:0/10:0/0:0); catalyst: Phosphatidate phosphatase LPIN1 (LPIN1)
5. Stearoyl-CoA + DG(8:0/10:0/0:0) => Coenzyme A + TG(8:0/10:0/18:0); catalyst: Diacylglycerol O-acyltransferase 1 (DGAT1)

Linked pathways:
Glycolysis via Dihydroxyacetone phosphate

Proteins:
Glycerol-3-phosphate acyltransferase 1, mitochondrial (GPAM, Q9HCL2); Glycerol-3-phosphate dehydrogenase [NAD(+)], cytoplasmic (GPD1, P21695); 1-acyl-sn-glycerol-3-phosphate acyltransferase alpha (AGPAT1, Q99943); Diacylglycerol O-acyltransferase 1 (DGAT1, O75907); Phosphatidate phosphatase LPIN1 (LPIN1, Q14693)

Metabolites:
Coenzyme A; DG(8:0/10:0/0:0); Decanoyl-CoA; Dihydroxyacetone phosphate; Glycerol 3-phosphate; Hydrogen Ion; LPA(8:0/0:0); NAD; NADH; Octanoyl-CoA; PA(8:0/10:0); Phosphate; Stearoyl-CoA; TG(8:0/10:0/18:0); Water

References:
PMID 18238778, PMID 21873652, PMID 16214399, PMID 8944226, PMID 24549054, PMID 7772607, PMID 14702039, PMID 17974005

Pathway: De Novo Triacylglycerol Biosynthesis TG(8:0/10:0/18:0) (SMP0026798, PW027673)